Gut microbiome atlas model msp_0554: Vitamin B6 metabolism
Organism: Anaerostipes hadrus 2 (metagenomic species pangenome msp_0554)
8 reactions.
The model file names no subsystems; reactions are grouped by the subsystem or pathway that their identifiers have in BiGG, VMH, KEGG or MetaCyc, so a group may be only a fragment of its pathway.

reaction | equation | compartment | EC | gene rule | PMID
rxn00124: ATP:pyridoxal 5'-phosphotransferase | ATP + Pyridoxal → ADP + Pyridoxal phosphate | cytosol | 2.7.1.35 | - | -
rxn01249: Pyridoxine:NADP+ 4-oxidoreductase | NADPH + H+ + Pyridoxal → NADP + Pyridoxol | cytosol | 1.1.1.65 | - | -
rxn01396: ATP:pyridoxal 5'-phosphotransferase | ATP + Pyridoxol → ADP + Pyridoxine phosphate | cytosol | 2.7.1.35 | - | -
rxn01807: ATP:pyridoxal 5'-phosphotransferase | ATP + PM → ADP + Pyridoxamine phosphate | cytosol | 2.7.1.35 | - | -
rxn03445: O-Phospho-4-hydroxy-L-threonine:2-oxoglutarate aminotransferase | 2-Oxoglutarate + 4-(Phosphonooxy)-threonine ⇌ L-Glutamate + 2-Oxo-3-hydroxy-4-phosphobutanoate | cytosol | 2.6.1.52 | - | -
rxn03446: O-Phospho-4-hydroxy-L-threonine phospho-lyase (adding water) | H2O + 4-(Phosphonooxy)-threonine → Phosphate + H+ + 4-Hydroxy-L-threonine | cytosol | 4.2.3.1 | - | -
rxn03951: NAD-dependent threonine 4-phosphate dehydrogenase | NAD + 4-(Phosphonooxy)-threonine ⇌ NADH + H+ + 2-Amino-3-oxo-4-phosphonooxybutyrate | cytosol | 1.1.1.262 | - | -
rxn05116 | H+ + 2-Amino-3-oxo-4-phosphonooxybutyrate → CO2 + 3-Amino-2-oxopropyl phosphate | cytosol | - | - | -